One subsystem of 861.4 (emmamglass/ProbioticsAndWomensHealth), a genome-scale metabolic model of Fusobacterium ulcerans: 3 reactions and 5 genes.
The model file names no subsystems; reactions are grouped by the subsystem or pathway that their identifiers have in BiGG, VMH, KEGG or MetaCyc, so a group may be only a fragment of its pathway.
The model names genes by KEGG entries, such as cazo:G3A45_00360. These are probably homologs, not this organism's own genes.

reaction | equation | compartment | EC | gene rule | PMID
Acyl-Coa Oxidase | O2 + Hexanoyl-CoA => H2O2 + (2E)-Hexenoyl-CoA | cytosol | 1.3.3.6 | cazo:G3A45_00360 or ctc:CTC_01387 or psyt:DSAG12_01122 or fnu:FN1424 or ful:C4N20_10245 | -
Acyl-Coa Oxidase | Myristoyl-CoA + O2 => (2E)-Tetradecenoyl-CoA + H2O2 | cytosol | 1.3.3.6 | psyt:DSAG12_01122 | -
Acyl-Coa Oxidase | O2 + Palmitoyl-CoA => (2E)-Hexadecenoyl-CoA + H2O2 | cytosol | 1.3.3.6 | psyt:DSAG12_01122 | -

Subsystem: fatty acid beta-oxidation II (peroxisome)